4-hydroxymandelate degradation in an organism or community that the file does not name
Subsystem of GCA_000297775.1 (dienerlab/2026_strain_course), a genome-scale metabolic model of an organism or community that the file does not name. It holds 4 reactions and 2 genes.

reaction | equation | compartment | EC | gene rule | PMID
4-hydroxybenzaldehyde:NAD+ oxidoreductase | H2O + NAD + p-Hydroxybenzaldehyde <=> 2 H+ + NADH + 4-Hydroxybenzoate | cytosol | 1.2.1.28 | JH815515_1_68 or JH815516_1_188 | -
4-Hydroxybenzaldehyde:NADP+ oxidoreductase | H2O + NADP + p-Hydroxybenzaldehyde <=> 2 H+ + NADPH + 4-Hydroxybenzoate | cytosol | 1.2.1.96 | JH815515_1_68 or JH815516_1_188 | -
3-hydroxybenzaldehyde:NAD+ oxidoreductase | H2O + NAD + 3-Hydroxybenzaldehyde <=> 2 H+ + NADH + 3-Hydroxybenzoate | cytosol | 1.2.1.28 | JH815515_1_68 or JH815516_1_188 | -
G6PDH1 | NAD + D-glucose-6-phosphate => H+ + NADH + 6-phospho-D-glucono-1-5-lactone | cytosol | 1.2.1.67 | JH815515_1_68 or JH815516_1_188 | -